Glycine, serine, alanine, and threonine metabolism in Enterococcus faecalis ATCC 4200
Subsystem of AGORA2 Enterococcus faecalis ATCC 4200, a genome-scale metabolic model of Enterococcus faecalis ATCC 4200, version 2.01. It holds 15 reactions and 20 genes.

1. aspartate kinase, irreversible (ASPKi)
   L-aspartate + ATP -> 4-Phospho-L-aspartate + ADP  (cytosol)
   Genes: 565642.4.819.peg

2. aspartate-semialdehyde dehydrogenase (ASAD), EC 1.2.1.11
   L-Aspartate 4-semialdehyde + NADP+ + phosphate <-> 4-Phospho-L-aspartate + H+ + NADPH  (cytosol)
   Genes: 565642.4.2615_2.peg

3. Choline sulfate sulfohydrolase (CHOLSH), EC 3.1.6.6
   Choline sulfate + H2O -> Choline + H+ + sulfate  (cytosol)
   Genes: EFDG_RS19090

4. choline dehydrogenase (CHOLD), EC 1.1.1.-, 1.1.1.1
   Choline + NAD+ -> betaine aldehyde + H+ + NADH  (cytosol)
   Genes: WP_002359028.1 or WP_002363984.1 or EFDG_RS11295 or EFDG_RS18140 or WP_002363992.1

5. L-Serine hydro-lyase (adding homocysteine) (CYSTS2)
   Hydrogen sulfide + L-serine -> L-cysteine + H2O  (cytosol)
   Genes: EFDG_RS08870

6. glycine cleavage complex (GCCb), EC 2.1.2.10
   S-Aminomethyldihydrolipoylprotein + 5,6,7,8-Tetrahydrofolate -> Dihydrolipolprotein + 5,10-Methylenetetrahydrofolate + Ammonium  (cytosol)
   Genes: (EFDG_RS07245 and unknown gene) or (WP_002364081.1 or EFDG_RS18835)

7. glycine-cleavage complex (GCCc), EC 1.8.1.4
   Dihydrolipolprotein + NAD+ -> H+ + Lipoylprotein + NADH  (cytosol)
   Genes: WP_002363027.1 or (unknown gene and EFDG_RS07245) or unknown genes and EFDG_RS07245)

8. glycine hydroxymethyltransferase (GHMT2)
   L-serine + 5,6,7,8-Tetrahydrofolate -> Glycine + H2O + 5,10-Methylenetetrahydrofolate  (cytosol)
   Genes: 565642.4.265.peg

9. homoserine dehydrogenase (NADH) (HSDx), EC 1.1.1.3
   L-homoserine + NAD+ <-> L-Aspartate 4-semialdehyde + H+ + NADH  (cytosol)
   Genes: 565642.4.357.peg

10. homoserine dehydrogenase (NADPH) (HSDy), EC 1.1.1.3
   L-homoserine + NADP+ <-> L-Aspartate 4-semialdehyde + H+ + NADPH  (cytosol)
   Genes: 565642.4.357.peg

11. homoserine kinase (HSK), EC 2.7.1.39
   ATP + L-homoserine -> ADP + H+ + O-phosphonato-L-homoserine(2-)  (cytosol)
   Genes: 565642.4.359_6.peg

12. Threonine Synthase (THRS), EC 4.2.3.1
   H2O + O-phosphonato-L-homoserine(2-) -> phosphate + L-threonine  (cytosol)
   Genes: 565642.4.358.peg

13. L-Threonine Deaminase (THRD_L), EC 4.3.1.19
   L-threonine -> 2-Oxobutanoate + Ammonium  (cytosol)
   Genes: 565642.4.238_1.peg

14. 3-Phospho-D-glycerateNAD+ 2-oxidoreductase (PGCDr), EC 1.1.1.95
   3-Phospho-D-glycerate + NAD+ <-> 3-phosphonatooxypyruvate(3-) + H+ + NADH  (cytosol)
   Genes: 565642.4.1582.peg

15. serine-pyruvate aminotransferase (SPTc), EC 2.6.1.51
   Pyruvate + L-serine <-> L-alanine + 3-hydroxypyruvate  (cytosol)
   Genes: EFDG_RS13655 and EFDG_RS13655

Genes: 565642.4.2615_2.peg, 565642.4.819.peg, WP_002359028.1, WP_002363984.1, EFDG_RS11295, EFDG_RS18140, WP_002363992.1, EFDG_RS19090, EFDG_RS08870, EFDG_RS07245, WP_002364081.1, EFDG_RS18835, WP_002363027.1, 565642.4.265.peg, 565642.4.357.peg, 565642.4.359_6.peg, 565642.4.1582.peg, EFDG_RS13655, 565642.4.238_1.peg, 565642.4.358.peg